One subsystem of AGORA2 Bacillus amyloliquefaciens Y2, a genome-scale metabolic model of Bacillus amyloliquefaciens Y2, version 2.01: 4 reactions and 4 genes.

reaction | equation | compartment | EC | gene rule | PMID
Adenine Phosphoribosyltransferase | Adenine + 5-Phospho-alpha-D-ribose 1-diphosphate => AMP + Diphosphate | cytosol | 2.4.2.7, 2.4.2.8 | MUS_RS14030 | -
Guanine Phosphoribosyltransferase | Guanine + 5-Phospho-alpha-D-ribose 1-diphosphate => GMP + Diphosphate | cytosol | 2.4.2.22, 2.4.2.7, 2.4.2.8 | MUS_RS00390 | -
Hypoxanthine Phosphoribosyltransferase (Hypoxanthine) | Hypoxanthine + 5-Phospho-alpha-D-ribose 1-diphosphate => IMP + Diphosphate | cytosol | 2.4.2.8 | MUS_RS00390 | -
uracil phosphoribosyltransferase | 5-Phospho-alpha-D-ribose 1-diphosphate + uracil => Diphosphate + UMP | cytosol | 2.4.2.9 | MUS_RS07940 and (MUS_RS18770 or MUS_RS07940) | -

Subsystem: Nucleotide salvage pathway